Cardiolipin Biosynthesis CL(i-14:0/i-17:0/i-17:0/a-21:0)[rac] (PW549977)

Organism: Mus musculus
Category: Metabolic
Propagated by homology from PW477382

Summary:
Cardiolipin (CL) is an important component of the inner mitochondrial membrane where it constitutes about 20% of the total lipid composition. It is essential for the optimal function of numerous enzymes that are involved in mitochondrial energy metabolism (Wikipedia). Cardiolipin biosynthesis occurs mainly in the mitochondria, but there also exists an alternative synthesis route for CDP-diacylglycerol that takes place in the endoplasmic reticulum. This second route may supplement this pathway. All membrane-localized enzymes are coloured dark green in the image. First, dihydroxyacetone phosphate (or glycerone phosphate) from glycolysis is used by the cytosolic enzyme glycerol-3-phosphate dehydrogenase [NAD(+)] to synthesize sn-glycerol 3-phosphate. Second, the mitochondrial outer membrane enzyme glycerol-3-phosphate acyltransferase esterifies an acyl-group to the sn-1 position of sn-glycerol 3-phosphate to form 1-acyl-sn-glycerol 3-phosphate (lysophosphatidic acid or LPA). Third, the enzyme 1-acyl-sn-glycerol-3-phosphate acyltransferase converts LPA into phosphatidic acid (PA or 1,2-diacyl-sn-glycerol 3-phosphate) by esterifying an acyl-group to the sn-2 position of the glycerol backbone. PA is then transferred to the inner mitochondrial membrane to continue cardiolipin synthesis. Fourth, magnesium-dependent phosphatidate cytidylyltransferase catalyzes the conversion of PA into CDP-diacylglycerol. Fifth, CDP-diacylglycerol--glycerol-3-phosphate 3-phosphatidyltransferase synthesizes phosphatidylglycerophosphate (PGP). Sixth, phosphatidylglycerophosphatase and protein-tyrosine phosphatase dephosphorylates PGP to form phosphatidylglycerol (PG). Last, cardiolipin synthase catalyzes the synthesis of cardiolipin by transferring a phosphatidyl group from a second CDP-diacylglycerol to PG. It requires a divalent metal cation cofactor.

Reactions among these elements:
1. Dihydroxyacetone phosphate + NADH => Glycerol 3-phosphate + NAD; enzyme: Glycerol-3-phosphate dehydrogenase [NAD(+)], cytoplasmic (Gpd1)
2. Isotetradecanoyl-CoA + Glycerol 3-phosphate => Coenzyme A + LysoPA(i-14:0/0:0); enzyme: Glycerol-3-phosphate acyltransferase
3. LysoPA(i-14:0/0:0) + Isoheptadecanoyl-CoA => PA(i-14:0/i-17:0) + Coenzyme A; enzyme: 1-Acyl-sn-glycerol-3-phosphate acyltransferase epsilon
4. Cytidine triphosphate + PA(i-14:0/i-17:0) => Pyrophosphate + CDP-DG(i-14:0/i-17:0); enzyme: Phosphatidate cytidylyltransferase 2
5. CDP-DG(i-14:0/i-17:0) + Glycerol 3-phosphate => PGP(i-14:0/i-17:0) + Cytidine monophosphate; enzyme: CDP-diacylglycerol--glycerol-3-phosphate 3-phosphatidyltransferase, mitochondrial

Proteins:
Glycerol-3-phosphate dehydrogenase [NAD(+)], cytoplasmic (Gpd1, P13707); Glycerol-3-phosphate dehydrogenase [NAD(+)], cytoplasmic (Gpd1, Q5DTS5); 1-Acyl-sn-glycerol-3-phosphate acyltransferase epsilon (Agpat5, Q9D1E8); 1-acyl-sn-glycerol-3-phosphate acyltransferase epsilon (Agpat5, Q8CGN6); Phosphatidate cytidylyltransferase 2 (Cds2, Q99L43); Phosphatidate cytidylyltransferase 2 (Cds2, Q6NSU1); CDP-diacylglycerol--glycerol-3-phosphate 3-phosphatidyltransferase, mitochondrial (Pgs1, Q8BHF7); CDP-diacylglycerol--glycerol-3-phosphate 3-phosphatidyltransferase, mitochondrial (Pgs1, Q8R4R7); Phosphatidylglycerophosphatase and protein-tyrosine phosphatase 1 (Ptpmt1, Q66GT5); Phosphatidylglycerophosphatase and protein-tyrosine phosphatase 1 (Ptpmt1, Q9D622); Glycerol-3-phosphate acyltransferase; Cardiolipin synthase

Genes in the diagram:
Gpam, Crls1

Metabolites:
CDP-DG(i-14:0/i-17:0); CDP-DG(i-17:0/a-21:0); Coenzyme A; Cytidine monophosphate; Cytidine triphosphate; Dihydroxyacetone phosphate; Glycerol 3-phosphate; Hydrogen Ion; Isoheptadecanoyl-CoA; Isotetradecanoyl-CoA; LysoPA(i-14:0/0:0); NAD; NADH; PA(i-14:0/i-17:0); PG(16:0/16:0); PGP(i-14:0/i-17:0); Phosphate; Pyrophosphate; Water